Lysine biosynthesis in Gardnerella pickettii JCP7719
Subsystem of 1261061.4 (emmamglass/bacterialvaginosis_interactions), a genome-scale metabolic model of Gardnerella pickettii JCP7719. It holds 3 reactions and 6 genes.
The model file names no subsystems; reactions are grouped by the subsystem or pathway that their identifiers have in BiGG, VMH, KEGG or MetaCyc, so a group may be only a fragment of its pathway.
Gene identifiers with a prefix, such as smur:BWP33_05770, appear to be sequence matches in KEGG and can belong to other species.

1. Udp-N-Acetylmuramoyl-L-Alanyl-D-Glutamate:(L)-Meso-2,6-Diaminoheptanedioate Gamma-Ligase (Adp-Forming), EC 6.3.2.13
   meso-2,6-Diaminopimelate + UDP-N-acetylmuramoyl-L-alanyl-D-glutamate + ATP → UDP-N-acetylmuramoyl-L-alanyl-D-gamma-glutamyl-meso-2-6-diaminopimelate + ADP + Phosphate + H+  (cytosol)
   Genes: smur:BWP33_05770 or blo:BL1356 or pacd:EGX94_09825

2. UDP-N-acetylmuramoyl-L-alanyl-D-glutamyl-meso-2,6-diaminopimeloyl-D-alanyl-D-alanine synthetase, EC 6.3.2.10, 6.3.2.15
   Ala-Ala + UDP-N-acetylmuramoyl-L-alanyl-D-gamma-glutamyl-meso-2-6-diaminopimelate + ATP ⇌ UDP-N-acetylmuramoyl-L-alanyl-D-glutamyl-6-carboxy-L-lysyl-D-alanyl- D-alanine + ADP + Phosphate + H+  (cytosol)
   Genes: slac:SKTS_14590 or gvh:HMPREF9231_1087

3. N-Succinyl-LL-2,6-diaminoheptanedioate amidohydrolase, EC 3.5.1.18
   N-Succinyl-L-2,6-diaminopimelate + H2O ⇌ LL-2,6-Diaminopimelate + Succinate  (cytosol)
   Genes: sgo:SGO_0459